Pathway: Metabolic pathways - Vanessa cardui (painted lady) (part 3 of 9)
KEGG pathway vcd01100
Organism: Vanessa cardui (painted lady) (Eukaryotes > Animals > Insects > Lepidoptera)
Genes are placed on KEGG's reference pathway by orthology. The organism may not use every step.

[C5 isoprenoid biosynthesis, mevalonate pathway (module M00095, complete in this genome)]
3) (S)-3-Hydroxy-3-methylglutaryl-CoA <=> (R)-Mevalonate. (R)-Mevalonate + CoA + 2 NADP+ <=> (S)-3-Hydroxy-3-methylglutaryl-CoA + 2 NADPH + 2 H+ (R02082, EC 1.1.1.34). Catalysed by hydroxymethylglutaryl-CoA reductase (NADPH): Hmgcr (124541020).
4) (R)-Mevalonate <=> (R)-5-Phosphomevalonate. ATP + (R)-Mevalonate <=> ADP + (R)-5-Phosphomevalonate (R02245, EC 2.7.1.36). Catalysed by mevalonate kinase: LOC124532773 (124532773).
5) (R)-5-Phosphomevalonate <=> (R)-5-Diphosphomevalonate. ATP + (R)-5-Phosphomevalonate <=> ADP + (R)-5-Diphosphomevalonate (R03245, EC 2.7.4.2). Catalysed by phosphomevalonate kinase: Mpk (124534902).
6) (R)-5-Diphosphomevalonate <=> Isopentenyl diphosphate. ATP + (R)-5-Diphosphomevalonate <=> ADP + Orthophosphate + Isopentenyl diphosphate + CO2 (R01121, EC 4.1.1.33). Catalysed by diphosphomevalonate decarboxylase: Mvd (124536700).
7) Isopentenyl diphosphate <=> Dimethylallyl diphosphate (R01123, EC 5.3.3.2). Catalysed by isopentenyl-diphosphate Delta-isomerase: Idi (124538527).

[Juvenile hormone biosynthesis, insects, farnesyl-PP => juvenile hormone III (module M01047, complete in this genome)]
1) trans,trans-Farnesyl diphosphate <=> (2E,6E)-Farnesol. trans,trans-Farnesyl diphosphate + 2 H2O <=> (2E,6E)-Farnesol + 2 Orthophosphate (R08144, EC 3.1.3.-). Catalysed by farnesyl diphosphate phosphatase: LOC124543564 (124543564).
2) (2E,6E)-Farnesol <=> 2-trans,6-trans-Farnesal. (2E,6E)-Farnesol + NADP+ <=> 2-trans,6-trans-Farnesal + NADPH + H+ (R03264, EC 1.1.1.216). Catalysed by NADP+-dependent farnesol dehydrogenase: 124533194.
3) 2-trans,6-trans-Farnesal <=> Farnesoic acid. 2-trans,6-trans-Farnesal + NAD+ + H2O <=> Farnesoic acid + NADH + H+ (R08146, EC 1.2.1.3). Catalysed by aldehyde dehydrogenase (NAD+): 124531928, 124531929, 124531930, 124531942, 124531943, 124531945, 124531971, 124531973, Aldh (124534588).
4) Farnesoic acid <=> Methyl farnesoate. Farnesoic acid + S-Adenosyl-L-methionine <=> Methyl farnesoate + S-Adenosyl-L-homocysteine (R08147, EC 2.1.1.325). Catalysed by juvenile hormone-III synthase: 124532142.
5) Methyl farnesoate <=> Juvenile hormone III. Methyl farnesoate + [Reduced NADPH---hemoprotein reductase] + Oxygen <=> Juvenile hormone III + [Oxidized NADPH---hemoprotein reductase] + H2O (R08148, EC 1.14.14.127). Catalysed by methyl farnesoate epoxidase / farnesoate epoxidase: P450 (124536229).
6) From the product of step 3: Farnesoic acid <=> Juvenile hormone III acid. Farnesoic acid + [Reduced NADPH---hemoprotein reductase] + Oxygen <=> Juvenile hormone III acid + [Oxidized NADPH---hemoprotein reductase] + H2O (R10925, EC 1.14.14.128). Catalysed by methyl farnesoate epoxidase / farnesoate epoxidase: P450.
7) Juvenile hormone III acid <=> Juvenile hormone III. Juvenile hormone III acid + S-Adenosyl-L-methionine <=> Juvenile hormone III + S-Adenosyl-L-homocysteine (R08151, EC 2.1.1.325). Catalysed by juvenile hormone-III synthase: 124532142.

[Pyrimidine degradation, uracil => beta-alanine, thymine => 3-aminoisobutanoate (module M00046, complete in this genome)]
1) Uracil <=> 5,6-Dihydrouracil. 5,6-Dihydrouracil + NADP+ <=> Uracil + NADPH + H+ (R00978, EC 1.3.1.2). Catalysed by dihydropyrimidine dehydrogenase (NADP+): su(r) (124529581).
2) 5,6-Dihydrouracil <=> 3-Ureidopropionate. 5,6-Dihydrouracil + H2O <=> 3-Ureidopropionate (R02269, EC 3.5.2.2). Catalysed by dihydropyrimidinase: CRMP (124540475).
3) 3-Ureidopropionate <=> beta-Alanine. 3-Ureidopropionate + H2O <=> beta-Alanine + CO2 + Ammonia (R00905, EC 3.5.1.6). Catalysed by beta-ureidopropionase: LOC124534608 (124534608), LOC124534744 (124534744), LOC124534896 (124534896).
4) New starting compound: Thymine <=> (R)-5,6-Dihydrothymine. (R)-5,6-Dihydrothymine + NADP+ <=> Thymine + NADPH + H+ (R01415, EC 1.3.1.2). Catalysed by dihydropyrimidine dehydrogenase (NADP+): su(r).
5) (R)-5,6-Dihydrothymine <=> (R)-3-Ureidoisobutyrate. (R)-5,6-Dihydrothymine + H2O <=> (R)-3-Ureidoisobutyrate (R03055, EC 3.5.2.2). Catalysed by dihydropyrimidinase: CRMP.
6) (R)-3-Ureidoisobutyrate <=> (R)-3-Amino-2-methylpropanoate. (R)-3-Ureidoisobutyrate + H2O <=> (R)-3-Amino-2-methylpropanoate + CO2 + Ammonia (R04666, EC 3.5.1.6). Catalysed by beta-ureidopropionase: LOC124534608, LOC124534744, LOC124534896.

[Tetrahydrobiopterin biosynthesis, GTP => BH4 (module M00842, complete in this genome)]
1) GTP <=> Formamidopyrimidine nucleoside triphosphate. GTP + H2O <=> Formamidopyrimidine nucleoside triphosphate (R00428, EC 3.5.4.16). Catalysed by GTP cyclohydrolase IA: Pu (124540746).
2) Formamidopyrimidine nucleoside triphosphate <=> 2,5-Diaminopyrimidine nucleoside triphosphate. Formamidopyrimidine nucleoside triphosphate + H2O <=> 2,5-Diaminopyrimidine nucleoside triphosphate + Formate (R05046, EC 3.5.4.16). Catalysed by GTP cyclohydrolase IA: Pu.
3) 2,5-Diaminopyrimidine nucleoside triphosphate <=> 2,5-Diamino-6-(5'-triphosphoryl-3',4'-trihydroxy-2'-oxopentyl)-amino-4-oxopyrimidine (R05048, EC 3.5.4.16). Catalysed by GTP cyclohydrolase IA: Pu.
4) 2,5-Diamino-6-(5'-triphosphoryl-3',4'-trihydroxy-2'-oxopentyl)-amino-4-oxopyrimidine <=> 7,8-Dihydroneopterin 3'-triphosphate. 7,8-Dihydroneopterin 3'-triphosphate + H2O <=> 2,5-Diamino-6-(5'-triphosphoryl-3',4'-trihydroxy-2'-oxopentyl)-amino-4-oxopyrimidine (R04639, EC 3.5.4.16). Catalysed by GTP cyclohydrolase IA: Pu.
5) 7,8-Dihydroneopterin 3'-triphosphate <=> 6-Pyruvoyltetrahydropterin. 7,8-Dihydroneopterin 3'-triphosphate <=> 6-Pyruvoyltetrahydropterin + Triphosphate (R04286, EC 4.2.3.12). Catalysed by 6-pyruvoyltetrahydropterin/6-carboxytetrahydropterin synthase: purple (124530753).
6) 6-Pyruvoyltetrahydropterin <=> Tetrahydrobiopterin. Tetrahydrobiopterin + 2 NADP+ <=> 6-Pyruvoyltetrahydropterin + 2 NADPH + 2 H+ (R08208, EC 1.1.1.153). Catalysed by sepiapterin reductase: Sptr (124536787).

[Pyrimidine deoxyribonucleotide biosynthesis, UDP => dTTP (module M00938, complete in this genome)]
1) UDP <=> dUDP. Reaction R02018 (RnrL, RnrS), as in step 7 of module M00053.
2) dUDP <=> dUTP. Reaction R02331 (nmdyn-D7, 124537061, 124541475, awd), as in step 8 of module M00053.
3) dUTP <=> dUMP. dUTP + H2O <=> dUMP + Diphosphate (R02100, EC 3.6.1.23). Catalysed by dUTP diphosphatase: dUTPase (124539015).
4) dUMP <=> dTMP. dUMP + 5,10-Methylenetetrahydrofolate <=> Dihydrofolate + dTMP (R02101, EC 2.1.1.45). Catalysed by thymidylate synthase: Tyms (124544281).
5) dTMP <=> dTDP. ATP + dTMP <=> ADP + dTDP (R02094, EC 2.7.4.9). Catalysed by dTMP kinase: LOC124529684 (124529684).
6) dTDP <=> dTTP. ATP + dTDP <=> ADP + dTTP (R02093, EC 2.7.4.6). Catalysed by nucleoside-diphosphate kinase: nmdyn-D7, 124537061, 124541475, awd.

[Guanine ribonucleotide biosynthesis, IMP => GDP,GTP (module M00050, complete in this genome)]
1) IMP <=> Xanthosine 5'-phosphate. IMP + NAD+ + H2O <=> Xanthosine 5'-phosphate + NADH + H+ (R01130, EC 1.1.1.205). Catalysed by IMP dehydrogenase: ras (124544518).
2) Xanthosine 5'-phosphate <=> GMP. ATP + Xanthosine 5'-phosphate + Ammonia <=> AMP + Diphosphate + GMP (R01230, EC 6.3.5.2). Catalysed by GMP synthase (glutamine-hydrolysing): bur (124536962). Alternatively: ATP + Xanthosine 5'-phosphate + L-Glutamine + H2O <=> AMP + Diphosphate + GMP + L-Glutamate (R01231, EC 6.3.5.2). Catalysed by GMP synthase (glutamine-hydrolysing): bur.
3) GMP <=> GDP. ATP + GMP <=> ADP + GDP (R00332, EC 2.7.4.8). Catalysed by guanylate kinase: 124544379.
4) GDP <=> GTP. ATP + GDP <=> ADP + GTP (R00330, EC 2.7.4.6). Catalysed by nucleoside-diphosphate kinase: nmdyn-D7, 124537061, 124541475, awd.

[Pyrimidine ribonucleotide biosynthesis, UMP => UDP/UTP,CDP/CTP (module M00052, complete in this genome)]
1) UMP <=> UDP. ATP + UMP <=> ADP + UDP (R00158, EC 2.7.4.14). Catalysed by UMP-CMP kinase: Dak1 (124537285).
2) UDP <=> UTP. ATP + UDP <=> ADP + UTP (R00156, EC 2.7.4.6). Catalysed by nucleoside-diphosphate kinase: nmdyn-D7, 124537061, 124541475, awd.
3) UTP <=> CTP. ATP + UTP + Ammonia <=> ADP + Orthophosphate + CTP (R00571, EC 6.3.4.2). Catalysed by CTP synthase: Ctps (124532318). Alternatively: ATP + UTP + L-Glutamine + H2O <=> ADP + Orthophosphate + CTP + L-Glutamate (R00573, EC 6.3.4.2). Catalysed by CTP synthase: Ctps.
4) CTP <=> CDP. ATP + CDP <=> ADP + CTP (R00570, EC 2.7.4.6). Catalysed by nucleoside-diphosphate kinase: nmdyn-D7, 124537061, 124541475, awd.

[C1-unit interconversion, eukaryotes (module M00141, complete in this genome)]
1) Tetrahydrofolate <=> 5,10-Methylenetetrahydrofolate. 5,10-Methylenetetrahydrofolate + Glycine + H2O <=> Tetrahydrofolate + L-Serine (R00945, EC 2.1.2.1). Catalysed by glycine hydroxymethyltransferase: Shmt (124529738).
2) 5,10-Methylenetetrahydrofolate <=> 5,10-Methenyltetrahydrofolate. 5,10-Methylenetetrahydrofolate + NADP+ <=> 5,10-Methenyltetrahydrofolate + NADPH (R01220, EC 1.5.1.5). Catalysed by methylenetetrahydrofolate dehydrogenase (NADP+) / methenyltetrahydrofolate cyclohydrolase / formyltetrahydrofolate synthetase: pug (124538274). Alternatively: 5,10-Methylenetetrahydrofolate + NAD+ <=> 5,10-Methenyltetrahydrofolate + NADH (R01218, EC 1.5.1.15). Catalysed by methylenetetrahydrofolate dehydrogenase(NAD+) / 5,10-methenyltetrahydrofolate cyclohydrolase: Nmdmc (124534777).
3) 5,10-Methenyltetrahydrofolate <=> 10-Formyltetrahydrofolate. 5,10-Methenyltetrahydrofolate + H2O <=> 10-Formyltetrahydrofolate + H+ (R01655, EC 3.5.4.9). Catalysed by methylenetetrahydrofolate dehydrogenase (NADP+) / methenyltetrahydrofolate cyclohydrolase / formyltetrahydrofolate synthetase: pug; methylenetetrahydrofolate dehydrogenase(NAD+) / 5,10-methenyltetrahydrofolate cyclohydrolase: Nmdmc.
4) 10-Formyltetrahydrofolate <=> Tetrahydrofolate. Tetrahydrofolate + Formate + ATP <=> ADP + Orthophosphate + 10-Formyltetrahydrofolate (R00943, EC 6.3.4.3). Catalysed by methylenetetrahydrofolate dehydrogenase (NADP+) / methenyltetrahydrofolate cyclohydrolase / formyltetrahydrofolate synthetase: pug.

[Tyrosine degradation, tyrosine => homogentisate (module M00044, complete in this genome)]
1) L-Tyrosine <=> 3-(4-Hydroxyphenyl)pyruvate. L-Tyrosine + 2-Oxoglutarate <=> 3-(4-Hydroxyphenyl)pyruvate + L-Glutamate (R00734, EC 2.6.1.1, 2.6.1.5). Catalysed by tyrosine aminotransferase: Tat (124530842); aspartate aminotransferase, cytoplasmic: Got1 (124537988); aspartate aminotransferase, mitochondrial: Got2 (124530987).
2) 3-(4-Hydroxyphenyl)pyruvate <=> Homogentisate. 3-(4-Hydroxyphenyl)pyruvate + Oxygen <=> Homogentisate + CO2 (R02521, EC 1.13.11.27). Catalysed by 4-hydroxyphenylpyruvate dioxygenase: 124534281, 124534358.
3) Homogentisate <=> 4-Maleylacetoacetate. Homogentisate + Oxygen <=> 4-Maleylacetoacetate (R02519, EC 1.13.11.5). Catalysed by homogentisate 1,2-dioxygenase: hgo (124536950).
4) 4-Maleylacetoacetate <=> 4-Fumarylacetoacetate (R03181, EC 5.2.1.2). Catalysed by maleylacetoacetate isomerase: GSTz1 (124538404), GSTz2 (124540638).
5) 4-Fumarylacetoacetate <=> Acetoacetate + Fumarate. Acetoacetate + Fumarate <=> 4-Fumarylacetoacetate + H2O (R01364, EC 3.7.1.2). Catalysed by fumarylacetoacetase: Faa (124536859).

[Coenzyme A biosynthesis, pantothenate => CoA (module M00120, complete in this genome)]
1) Pantothenate <=> D-4'-Phosphopantothenate. ATP + Pantothenate <=> ADP + D-4'-Phosphopantothenate (R03018, EC 2.7.1.33). Catalysed by type II pantothenate kinase: 124540664, fbl (124541763).
2) D-4'-Phosphopantothenate <=> (R)-4'-Phosphopantothenoyl-L-cysteine. ATP + D-4'-Phosphopantothenate + L-Cysteine <=> AMP + Diphosphate + (R)-4'-Phosphopantothenoyl-L-cysteine (R04230, EC 6.3.2.51). Catalysed by phosphopantothenate---cysteine ligase (ATP): Ppcs (124535353).
3) (R)-4'-Phosphopantothenoyl-L-cysteine <=> Pantetheine 4'-phosphate. (R)-4'-Phosphopantothenoyl-L-cysteine <=> Pantetheine 4'-phosphate + CO2 (R03269, EC 4.1.1.36). Catalysed by phosphopantothenoylcysteine decarboxylase: Ppcdc (124534021).
4) Pantetheine 4'-phosphate <=> Dephospho-CoA. ATP + Pantetheine 4'-phosphate <=> Diphosphate + Dephospho-CoA (R03035, EC 2.7.7.3). Catalysed by phosphopantetheine adenylyltransferase / dephospho-CoA kinase: Ppat-Dpck (124534296).
5) Dephospho-CoA <=> CoA. ATP + Dephospho-CoA <=> ADP + CoA (R00130, EC 2.7.1.24). Catalysed by phosphopantetheine adenylyltransferase / dephospho-CoA kinase: Ppat-Dpck.

[Sphingosine biosynthesis (module M00099, complete in this genome)]
1) Palmitoyl-CoA <=> 3-Dehydrosphinganine. Palmitoyl-CoA + L-Serine <=> 3-Dehydrosphinganine + CoA + CO2 (R01281, EC 2.3.1.50). Catalysed by serine palmitoyltransferase: lace (124531789), Spt-I (124536129).
2) 3-Dehydrosphinganine <=> Sphinganine. Sphinganine + NADP+ <=> 3-Dehydrosphinganine + NADPH + H+ (R02978, EC 1.1.1.102). Catalysed by 3-dehydrosphinganine reductase: Kdsr (124543767).
3) Sphinganine <=> Dihydroceramide. Acyl-CoA + Sphinganine <=> CoA + Dihydroceramide (R06517, EC 2.3.1.291). Catalysed by sphingoid base N-palmitoyltransferase: 124532879, 124533176.
4) Dihydroceramide <=> N-Acylsphingosine. Dihydroceramide + 2 Ferrocytochrome b5 + Oxygen + 2 H+ <=> N-Acylsphingosine + 2 Ferricytochrome b5 + 2 H2O (R06519, EC 1.14.19.17). Catalysed by sphingolipid 4-desaturase/C4-monooxygenase: ifc (124541918).
5) N-Acylsphingosine <=> Sphingosine. N-Acylsphingosine + H2O <=> Fatty acid + Sphingosine (R01494, EC 3.5.1.23). Catalysed by alkaline ceramidase: bwa (124530743); neutral ceramidase: 124531799, CDase (124531915).

[N-glycan precursor trimming (module M00073, complete in this genome)]
1) (Glc)3 (GlcNAc)2 (Man)9 (Asn)1 <=> (Glc)2 (GlcNAc)2 (Man)9 (Asn)1. H2O + G00009 <=> beta-D-Glucose + G00171 (R05979, EC 3.2.1.106). Catalysed by mannosyl-oligosaccharide glucosidase: GCS1 (124541667).
2) (Glc)2 (GlcNAc)2 (Man)9 (Asn)1 <=> (Glc)1 (GlcNAc)2 (Man)9 (Asn)1. H2O + G00171 <=> D-Glucose + G00010 (R05980, EC 3.2.1.207). Catalysed by mannosyl-oligosaccharide alpha-1,3-glucosidase: GCS2alpha (124540814).
3) (Glc)1 (GlcNAc)2 (Man)9 (Asn)1 <=> (GlcNAc)2 (Man)9 (Asn)1. H2O + G00010 <=> D-Glucose + G00011 (R05981, EC 3.2.1.207). Catalysed by mannosyl-oligosaccharide alpha-1,3-glucosidase: GCS2alpha.
4) (GlcNAc)2 (Man)9 (Asn)1 <=> (GlcNAc)2 (Man)8 (Asn)1. H2O + G00011 <=> D-Mannose + G10694 (R06722, EC 3.2.1.209). Catalysed by endoplasmic reticulum Man9GlcNAc2 1,2-alpha-mannosidase: alpha-Man-Ib (124543252).
5) (GlcNAc)2 (Man)8 (Asn)1 <=> (GlcNAc)2 (Man)5 (Asn)1. G10694 + 3 H2O <=> G00012 + 3 D-Mannose (R12479, EC 3.2.1.113). Catalysed by mannosyl-oligosaccharide alpha-1,2-mannosidase: 124532238.

[Molybdenum cofactor biosynthesis, GTP => molybdenum cofactor (module M00880, complete in this genome)]
1) GTP <=> (8S)-3',8-Cyclo-7,8-dihydroguanosine 5'-triphosphate. GTP + S-Adenosyl-L-methionine + Reduced acceptor <=> (8S)-3',8-Cyclo-7,8-dihydroguanosine 5'-triphosphate + 5'-Deoxyadenosine + L-Methionine + Acceptor (R09394, EC 4.1.99.22). Catalysed by GTP 3',8-cyclase / cyclic pyranopterin monophosphate synthase: Mocs1 (124543550).
2) (8S)-3',8-Cyclo-7,8-dihydroguanosine 5'-triphosphate <=> Precursor Z. (8S)-3',8-Cyclo-7,8-dihydroguanosine 5'-triphosphate + H2O <=> Precursor Z + Diphosphate (R11372, EC 4.6.1.17). Catalysed by GTP 3',8-cyclase / cyclic pyranopterin monophosphate synthase: Mocs1.
3) Precursor Z <=> Molybdopterin. Precursor Z + 2 Thiocarboxy-[sulfur-carrier protein] <=> Molybdopterin + 2 Sulfur-carrier protein (R09395, EC 2.8.1.12). Catalysed by molybdopterin synthase catalytic subunit: Mocs2B (124538540).
4) Molybdopterin <=> Adenylated molybdopterin. ATP + Molybdopterin <=> Diphosphate + Adenylated molybdopterin (R09726, EC 2.7.7.75). Catalysed by gephyrin: cin (124532783).
5) Adenylated molybdopterin <=> Molybdoenzyme molybdenum cofactor. Adenylated molybdopterin + Molybdate <=> Molybdoenzyme molybdenum cofactor + AMP + H2O (R09735, EC 2.10.1.1). Catalysed by gephyrin: cin.

[Guanine ribonucleotide degradation, GMP => Urate (module M00959, complete in this genome)]
1) GMP <=> Guanosine. GMP + H2O <=> Guanosine + Orthophosphate (R01227, EC 3.1.3.5). Catalysed by 5'-nucleotidase: LOC124540057, Nt5b.
2) Guanosine <=> Guanine. Guanosine + Orthophosphate <=> Guanine + alpha-D-Ribose 1-phosphate (R02147, EC 2.4.2.1). Catalysed by purine-nucleoside phosphorylase: 124536199.
3) Guanine <=> Xanthine. Guanine + H2O <=> Xanthine + Ammonia (R01676, EC 3.5.4.3). Catalysed by guanine deaminase: LOC124538814 (124538814).
4) Xanthine <=> Urate. Reaction R02103 (Xdh2, ry, LOC124535652, Aox2, LOC124535680, LOC124535834, LOC124535836, LOC124535837, LOC124535838, LOC124535867, LOC124535911), as in step 7 of module M00958. Alternatively: Reaction R02107 (Xdh2, ry, LOC124535652, Aox2, LOC124535680, LOC124535834, LOC124535836, LOC124535837, LOC124535838, LOC124535867, LOC124535911), as in step 7 of module M00958.

[Methionine degradation (module M00035, complete in this genome)]
1) L-Methionine <=> S-Adenosyl-L-methionine. Orthophosphate + Diphosphate + S-Adenosyl-L-methionine <=> ATP + L-Methionine + H2O (R00177, EC 2.5.1.6). Catalysed by S-adenosylmethionine synthetase: Sam-S (124532213).
2) S-Adenosyl-L-methionine <=> S-Adenosyl-L-homocysteine. S-Adenosyl-L-methionine + DNA cytosine <=> S-Adenosyl-L-homocysteine + 5-Methylcytosine in DNA (R04858, EC 2.1.1.37). Catalysed by DNA (cytosine-5)-methyltransferase 1: Dnmt1 (124534102).
3) S-Adenosyl-L-homocysteine <=> L-Homocysteine. S-Adenosyl-L-homocysteine + H2O <=> Adenosine + L-Homocysteine (R00192, EC 3.13.2.1). Catalysed by adenosylhomocysteinase: Ahcy (124531054), 124541057.
4) L-Serine + L-Homocysteine <=> L-Cystathionine. L-Serine + L-Homocysteine <=> L-Cystathionine + H2O (R01290, EC 4.2.1.22). Catalysed by cystathionine beta-synthase: LOC124538385 (124538385), LOC124538386 (124538386).

[Adenine ribonucleotide biosynthesis, IMP => ADP,ATP (module M00049, complete in this genome)]
1) IMP <=> N6-(1,2-Dicarboxyethyl)-AMP. GTP + IMP + L-Aspartate <=> GDP + Orthophosphate + N6-(1,2-Dicarboxyethyl)-AMP (R01135, EC 6.3.4.4). Catalysed by adenylosuccinate synthase: Adss (124538411).
2) N6-(1,2-Dicarboxyethyl)-AMP <=> AMP. N6-(1,2-Dicarboxyethyl)-AMP <=> Fumarate + AMP (R01083, EC 4.3.2.2). Catalysed by adenylosuccinate lyase: Adsl.
3) AMP => ADP. ATP + AMP <=> 2 ADP (R00127, EC 2.7.4.3). Catalysed by adenylate kinase: 124530407, Ak2 (124531208), Ak1 (124531410), 124539265; adenylate kinase: Ak6 (124530513). Alternatively: Nucleoside triphosphate + AMP <=> NDP + ADP (R00333, EC 2.7.4.10). Catalysed by nucleoside-triphosphate--adenylate kinase: 124542701.
4) ADP <=> ATP. ATP + NDP <=> ADP + Nucleoside triphosphate (R00331, EC 2.7.4.6). Catalysed by nucleoside-diphosphate kinase: nmdyn-D7, 124537061, 124541475, awd.

[Inositol phosphate metabolism, PI=> PIP2 => Ins(1,4,5)P3 => Ins(1,3,4,5)P4 (module M00130, complete in this genome)]
1) 1-Phosphatidyl-D-myo-inositol <=> 1-Phosphatidyl-1D-myo-inositol 4-phosphate. ATP + 1-Phosphatidyl-D-myo-inositol <=> ADP + 1-Phosphatidyl-1D-myo-inositol 4-phosphate (R03361, EC 2.7.1.67). Catalysed by phosphatidylinositol 4-kinase A: Pi4KIIIalpha (124532732); phosphatidylinositol 4-kinase type 2: Pi4KIIalpha (124538726); phosphatidylinositol 4-kinase B: fwd (124532301).
2) 1-Phosphatidyl-1D-myo-inositol 4-phosphate <=> 1-Phosphatidyl-D-myo-inositol 4,5-bisphosphate. ATP + 1-Phosphatidyl-1D-myo-inositol 4-phosphate <=> ADP + 1-Phosphatidyl-D-myo-inositol 4,5-bisphosphate (R03469, EC 2.7.1.68). Catalysed by 1-phosphatidylinositol-4-phosphate 5-kinase: LOC124541265 (124541265).
3) 1-Phosphatidyl-D-myo-inositol 4,5-bisphosphate <=> D-myo-Inositol 1,4,5-trisphosphate. 1-Phosphatidyl-D-myo-inositol 4,5-bisphosphate + H2O <=> D-myo-Inositol 1,4,5-trisphosphate + 1,2-Diacyl-sn-glycerol (R03435, EC 3.1.4.11). Catalysed by phosphatidylinositol phospholipase C, gamma-1: sl (124543019); phosphatidylinositol phospholipase C, beta: Plc21C (124531925), norpA (124535701); phosphatidylinositol phospholipase C, epsilon: 124541525.
4) D-myo-Inositol 1,4,5-trisphosphate <=> 1D-myo-Inositol 1,3,4,5-tetrakisphosphate. ATP + D-myo-Inositol 1,4,5-trisphosphate <=> ADP + 1D-myo-Inositol 1,3,4,5-tetrakisphosphate (R03433, EC 2.7.1.127). Catalysed by 1D-myo-inositol-triphosphate 3-kinase: IP3K1 (124533585), IP3K2 (124535645).

[Glycosaminoglycan biosynthesis, linkage tetrasaccharide (module M00057, complete in this genome)]
1) [Protein]-L-serine <=> (Xyl)1 (Ser)1. UDP-D-xylose + [Protein]-L-serine <=> UDP + G00154 (R05925, EC 2.4.2.26). Catalysed by protein xylosyltransferase: oxt (124536164).
2) (Xyl)1 (Ser)1 <=> (Gal)1 (Xyl)1 (Ser)1. UDP-D-galactose + G00154 <=> UDP + G00155 (R05926, EC 2.4.1.133). Catalysed by xylosylprotein 4-beta-galactosyltransferase: beta4GalT7 (124539848).
3) (Gal)1 (Xyl)1 (Ser)1 <=> (Gal)2 (Xyl)1 (Ser)1. UDP-D-galactose + G00155 <=> UDP + G00156 (R05927, EC 2.4.1.134). Catalysed by galactosylxylosylprotein 3-beta-galactosyltransferase: beta3GalTII (124537227).
4) (Gal)2 (Xyl)1 (Ser)1 <=> (Gal)2 (GlcA)1 (Xyl)1 (Ser)1. UDP-D-glucuronate + G00156 <=> UDP + G00157 (R05928, EC 2.4.1.135). Catalysed by galactosylgalactosylxylosylprotein 3-beta-glucuronosyltransferase 3: GlcAT-I (124535575).

[Glycine cleavage system (module M00621, complete in this genome)]
1) Glycine + Lipoylprotein <=> [Protein]-S8-aminomethyldihydrolipoyllysine + CO2 (R03425, EC 1.4.4.2). Catalysed by glycine cleavage system P protein (glycine dehydrogenase): 124530325.
2) [Protein]-S8-aminomethyldihydrolipoyllysine + Tetrahydrofolate <=> Dihydrolipoylprotein + 5,10-Methylenetetrahydrofolate + Ammonia (R04125, EC 2.1.2.10). Catalysed by glycine cleavage system T protein (aminomethyltransferase): LOC124539007 (124539007).
3) Dihydrolipoylprotein <=> Lipoylprotein. Dihydrolipoylprotein + NAD+ <=> Lipoylprotein + NADH + H+ (R03815, EC 1.8.1.4). Catalysed by dihydrolipoyl dehydrogenase: DLDH.
4) From the substrate of step 2: Glycine + Tetrahydrofolate <=> Ammonia + 5,10-Methylenetetrahydrofolate. Glycine + Tetrahydrofolate + NAD+ <=> 5,10-Methylenetetrahydrofolate + Ammonia + CO2 + NADH + H+ (R01221, EC 1.4.1.27). Catalysed by glycine cleavage system P protein (glycine dehydrogenase): 124530325; dihydrolipoyl dehydrogenase: DLDH; glycine cleavage system T protein (aminomethyltransferase): LOC124539007; glycine cleavage system H protein: 124536549, 124543100.

[Galactose degradation, Leloir pathway, galactose => alpha-D-glucose-1P (module M00632, complete in this genome)]
1) D-Galactose <=> alpha-D-Galactose (R10619, EC 5.1.3.3). Catalysed by aldose 1-epimerase: LOC124537995 (124537995), LOC124543135 (124543135).
2) alpha-D-Galactose <=> alpha-D-Galactose 1-phosphate. ATP + alpha-D-Galactose <=> ADP + alpha-D-Galactose 1-phosphate (R01092, EC 2.7.1.6). Catalysed by galactokinase: 124529940.
3) alpha-D-Galactose 1-phosphate + UDP-glucose <=> UDP-alpha-D-galactose + D-Glucose 1-phosphate. UDP-glucose + alpha-D-Galactose 1-phosphate <=> D-Glucose 1-phosphate + UDP-alpha-D-galactose (R00955, EC 2.7.7.12). Catalysed by UDPglucose--hexose-1-phosphate uridylyltransferase: Galt (124542186).
4) UDP-alpha-D-galactose <=> UDP-glucose. UDP-glucose <=> UDP-alpha-D-galactose (R00291, EC 5.1.3.2). Catalysed by UDP-glucose 4-epimerase: LOC124537517 (124537517), Gale (124540184).

[Fatty acid biosynthesis, initiation (module M00082, complete in this genome)]
1) Acetyl-CoA <=> Malonyl-CoA. ATP + Acetyl-CoA + HCO3- <=> ADP + Orthophosphate + Malonyl-CoA (R00742, EC 6.4.1.2). Catalysed by acetyl-CoA carboxylase / biotin carboxylase 1: ACC (124541911).
2) Malonyl-CoA <=> Malonyl-[acyl-carrier protein]. Malonyl-CoA + Acyl-carrier protein <=> CoA + Malonyl-[acyl-carrier protein] (R01626, EC 2.3.1.39, 2.3.1.85). Catalysed by [acyl-carrier-protein] S-malonyltransferase: beg (124543704); fatty acid synthase, animal type: LOC124532760, LOC124532761, LOC124532762, LOC124532873, LOC124533031, LOC124533109, LOC124533124, LOC124533125, LOC124533251, LOC124533280, LOC124533296, FASN1.
3) From the substrate of step 1: Acetyl-CoA <=> Acetyl-[acyl-carrier protein]. Acetyl-CoA + Acyl-carrier protein <=> CoA + Acetyl-[acyl-carrier protein] (R01624, EC 2.3.1.85). Catalysed by fatty acid synthase, animal type: LOC124532760, LOC124532761, LOC124532762, LOC124532873, LOC124533031, LOC124533109, LOC124533124, LOC124533125, LOC124533251, LOC124533280, LOC124533296, FASN1.
4) Acetyl-[acyl-carrier protein] + Malonyl-[acyl-carrier protein] <=> Acetoacetyl-[acp]. Reaction R04355 (LOC124532760, LOC124532761, LOC124532762, LOC124532873, LOC124533031, LOC124533109, LOC124533124, LOC124533125, LOC124533251, LOC124533280, LOC124533296, FASN1, LOC124533413), as in step 1 of module M00083.

[Triacylglycerol biosynthesis (module M00089, complete in this genome)]
1) sn-Glycerol 3-phosphate <=> 1-Acyl-sn-glycerol 3-phosphate. sn-Glycerol 3-phosphate + Acyl-CoA <=> 1-Acyl-sn-glycerol 3-phosphate + CoA (R00851, EC 2.3.1.15). Catalysed by glycerol-3-phosphate O-acyltransferase 1/2: mino (124539791); glycerol-3-phosphate O-acyltransferase 3/4: Gpat4 (124541465).
2) 1-Acyl-sn-glycerol 3-phosphate <=> Phosphatidate. Phosphatidate + CoA <=> 1-Acyl-sn-glycerol 3-phosphate + Acyl-CoA (R02241, EC 2.3.1.51). Catalysed by lysophosphatidate acyltransferase: 124536132, 124536142, Agpat1 (124538107), 124539997, 124542432; lysocardiolipin and lysophospholipid acyltransferase: LOC124543832 (124543832); lysophospholipid acyltransferase 1/2: oys (124529689); lysophosphatidic acid acyltransferase / lysophosphatidylinositol acyltransferase: LOC124530280 (124530280).
3) Phosphatidate <=> 1,2-Diacyl-sn-glycerol. Phosphatidate + H2O <=> 1,2-Diacyl-sn-glycerol + Orthophosphate (R02239, EC 3.1.3.4). Catalysed by phospholipid phosphatase: LOC124537288 (124537288), LOC124537297 (124537297), LOC124537371 (124537371), LOC124537464 (124537464), LOC124537471 (124537471), LOC124537609 (124537609); phosphatidate phosphatase LPIN: Lpin (124532370).
4) 1,2-Diacyl-sn-glycerol <=> Triacylglycerol. Triacylglycerol + CoA <=> 1,2-Diacyl-sn-glycerol + Acyl-CoA (R02251, EC 2.3.1.20). Catalysed by diacylglycerol O-acyltransferase 1: mdy (124531113).

[UDP-GlcNAc biosynthesis, eukaryotes, Fru-6P => UDP-GlcNAc (module M00892, complete in this genome)]
1) D-Fructose 6-phosphate <=> D-Glucosamine 6-phosphate. L-Glutamine + D-Fructose 6-phosphate <=> L-Glutamate + D-Glucosamine 6-phosphate (R00768, EC 2.6.1.16). Catalysed by glutamine---fructose-6-phosphate transaminase (isomerizing): 124540809.
2) D-Glucosamine 6-phosphate <=> N-Acetyl-D-glucosamine 6-phosphate. Acetyl-CoA + D-Glucosamine 6-phosphate <=> CoA + N-Acetyl-D-glucosamine 6-phosphate (R02058, EC 2.3.1.4). Catalysed by glucosamine-phosphate N-acetyltransferase: Gnpnat (124538199).
3) N-Acetyl-D-glucosamine 6-phosphate <=> N-Acetyl-alpha-D-glucosamine 1-phosphate (R08193, EC 5.4.2.3). Catalysed by phosphoacetylglucosamine mutase: nst (124539656).
4) N-Acetyl-alpha-D-glucosamine 1-phosphate <=> UDP-N-acetyl-alpha-D-glucosamine. UTP + N-Acetyl-alpha-D-glucosamine 1-phosphate <=> Diphosphate + UDP-N-acetyl-alpha-D-glucosamine (R00416, EC 2.7.7.23). Catalysed by UDP-N-acetylglucosamine/UDP-N-acetylgalactosamine diphosphorylase: mmy (124542127).

[Proline metabolism (module M00972, complete in this genome)]
1) L-Ornithine <=> L-Glutamate 5-semialdehyde. L-Ornithine + 2-Oxoglutarate <=> L-Glutamate 5-semialdehyde + L-Glutamate (R00667, EC 2.6.1.13). Catalysed by ornithine--oxo-acid transaminase: Oat (124530894).
2) L-Glutamate 5-semialdehyde <=> (S)-1-Pyrroline-5-carboxylate. L-Glutamate 5-semialdehyde <=> (S)-1-Pyrroline-5-carboxylate + H2O (R03314). Non-enzymatic.
3) (S)-1-Pyrroline-5-carboxylate <=> L-Proline. L-Proline + NAD+ <=> (S)-1-Pyrroline-5-carboxylate + NADH + H+ (R01248, EC 1.5.1.2). Catalysed by pyrroline-5-carboxylate reductase: P5cr (124535281), 124540528. Alternatively: L-Proline + NADP+ <=> (S)-1-Pyrroline-5-carboxylate + NADPH + H+ (R01251, EC 1.5.1.2). Catalysed by pyrroline-5-carboxylate reductase: P5cr, 124540528.
4) L-Proline <=> (S)-1-Pyrroline-5-carboxylate. L-Proline + Quinone <=> (S)-1-Pyrroline-5-carboxylate + Hydroquinone (R01253, EC 1.5.5.2). Catalysed by proline dehydrogenase: slgA (124532789).

[GPI-anchor remodeling (module M00983, complete in this genome)]
1) C22970 <=> C22971. C22970 + H2O <=> C22971 + Hexadecanoic acid (R13398, EC 3.-.-.-). Catalysed by GPI inositol-deacylase: PGAP1 (124530103).
2) C22971 <=> C22963. C22971 + H2O <=> C22963 + Ethanolamine phosphate (R13399, EC 3.1.-.-). Catalysed by ethanolamine phosphate phosphodiesterase: PGAP5 (124530570).
3) C22963 <=> C22964. C22963 + H2O <=> C22964 + Unsaturated fatty acid (R13394, EC 3.1.1.-). Catalysed by post-GPI attachment to proteins factor 3: PGAP3 (124533793).
4) C22964 <=> C22965. C22964 + Stearoyl-CoA <=> C22965 + CoA (R13396, EC 2.3.1.-). Catalysed by post-GPI attachment to proteins factor 2: 124531769, 124544522.

[Serine biosynthesis, glycerate-3P => serine (module M00020, complete in this genome)]
1) 3-Phospho-D-glycerate <=> 3-Phosphonooxypyruvate. 3-Phospho-D-glycerate + NAD+ <=> 3-Phosphonooxypyruvate + NADH + H+ (R01513, EC 1.1.1.95). Catalysed by D-3-phosphoglycerate dehydrogenase / 2-oxoglutarate reductase: 124543245.
2) 3-Phosphonooxypyruvate <=> O-Phospho-L-serine. O-Phospho-L-serine + 2-Oxoglutarate <=> 3-Phosphonooxypyruvate + L-Glutamate (R04173, EC 2.6.1.52). Catalysed by phosphoserine aminotransferase: Psat1 (124532521).
3) O-Phospho-L-serine <=> L-Serine. O-Phospho-L-serine + H2O <=> L-Serine + Orthophosphate (R00582, EC 3.1.3.3). Catalysed by phosphoserine phosphatase: aay (124534107).

[GABA (gamma-Aminobutyrate) shunt (module M00027, complete in this genome)]
1) L-Glutamate <=> 4-Aminobutanoate. L-Glutamate <=> 4-Aminobutanoate + CO2 (R00261, EC 4.1.1.15). Catalysed by glutamate decarboxylase: LOC124538813 (124538813), Gad1 (124541188).
2) 4-Aminobutanoate <=> Succinate semialdehyde. 4-Aminobutanoate + 2-Oxoglutarate <=> Succinate semialdehyde + L-Glutamate (R01648, EC 2.6.1.19). Catalysed by 4-aminobutyrate aminotransferase / (S)-3-amino-2-methylpropionate transaminase: Gabat (124533732).
3) Succinate semialdehyde <=> Succinate. Succinate semialdehyde + NAD+ + H2O <=> Succinate + NADH + H+ (R00713, EC 1.2.1.24). Catalysed by succinate-semialdehyde dehydrogenase: Ssadh (124543815).

[Inositol phosphate metabolism, Ins(1,3,4)P3 => phytate (module M00132, complete in this genome)]
1) 1D-myo-Inositol 1,3,4-trisphosphate <=> 1D-myo-Inositol 1,3,4,6-tetrakisphosphate. ATP + 1D-myo-Inositol 1,3,4-trisphosphate <=> ADP + 1D-myo-Inositol 1,3,4,6-tetrakisphosphate (R03429, EC 2.7.1.159). Catalysed by inositol-1,3,4-trisphosphate 5/6-kinase / inositol-tetrakisphosphate 1-kinase: LOC124535566 (124535566).
2) 1D-myo-Inositol 1,3,4,6-tetrakisphosphate <=> 1D-myo-Inositol 1,3,4,5,6-pentakisphosphate. ATP + 1D-myo-Inositol 1,3,4,6-tetrakisphosphate <=> ADP + 1D-myo-Inositol 1,3,4,5,6-pentakisphosphate (R03478, EC 2.7.1.140). Catalysed by inositol-polyphosphate multikinase: Ipk2 (124537072).
3) 1D-myo-Inositol 1,3,4,5,6-pentakisphosphate <=> Phytic acid. Phytic acid + ADP <=> 1D-myo-Inositol 1,3,4,5,6-pentakisphosphate + ATP (R05202, EC 2.7.1.158). Catalysed by inositol-pentakisphosphate 2-kinase: 124530260.

[Glycosaminoglycan biosynthesis, heparan sulfate backbone (module M00059, complete in this genome)]
1) (Gal)2 (GlcA)1 (Xyl)1 (Ser)1 <=> (Gal)2 (GlcA)1 (GlcNAc)1 (Xyl)1 (Ser)1. UDP-N-acetyl-D-glucosamine + G00157 <=> UDP + G00162 (R05930, EC 2.4.1.223). Catalysed by alpha-1,4-N-acetylglucosaminyltransferase EXTL3: botv (124539066).
2) (Gal)2 (GlcA)1 (GlcNAc)1 (Xyl)1 (Ser)1 <=> (Gal)2 (GlcA)2 (GlcNAc)1 (Xyl)1 (Ser)1. UDP-D-glucuronate + G00162 <=> UDP + G00163 (R05935, EC 2.4.1.225). Catalysed by glucuronyl/N-acetylglucosaminyl transferase EXT1: ttv (124531698); glucuronyl/N-acetylglucosaminyl transferase EXT2: sotv (124543422).
3) (Gal)2 (GlcA)2 (GlcNAc)1 (Xyl)1 (Ser)1 <=> (Gal)2 (GlcA)2 (GlcNAc)2 (Xyl)1 (Ser)1. UDP-N-acetyl-D-glucosamine + G00163 <=> UDP + G00164 (R05936, EC 2.4.1.224). Catalysed by alpha-1,4-N-acetylglucosaminyltransferase EXTL3: botv.

[Proline biosynthesis, glutamate => proline (module M00015, complete in this genome)]
1) L-Glutamate <=> L-Glutamyl 5-phosphate. ATP + L-Glutamate <=> ADP + L-Glutamyl 5-phosphate (R00239, EC 2.7.2.11). Catalysed by delta-1-pyrroline-5-carboxylate synthetase: P5CS (124543528).
2) L-Glutamyl 5-phosphate <=> L-Glutamate 5-semialdehyde. L-Glutamate 5-semialdehyde + Orthophosphate + NADP+ <=> L-Glutamyl 5-phosphate + NADPH + H+ (R03313, EC 1.2.1.41). Catalysed by delta-1-pyrroline-5-carboxylate synthetase: P5CS.
3) L-Glutamate 5-semialdehyde <=> (S)-1-Pyrroline-5-carboxylate. L-Glutamate 5-semialdehyde <=> (S)-1-Pyrroline-5-carboxylate + H2O (R03314). Non-enzymatic.
4) (S)-1-Pyrroline-5-carboxylate <=> L-Proline. Reaction R01251 (P5cr, 124540528), as in step 3 of module M00972.

[Acylglycerol degradation (module M00098, complete in this genome)]
1) Triacylglycerol <=> 1,2-Diacyl-sn-glycerol. Triacylglycerol + H2O <=> 1,2-Diacyl-sn-glycerol + Fatty acid (R02250, EC 3.1.1.3). Catalysed by pancreatic triacylglycerol lipase: LOC124530541 (124530541), LOC124530691 (124530691), LOC124535143 (124535143).
2) 1,2-Diacyl-sn-glycerol <=> 1-Acylglycerol. 1,2-Diacyl-sn-glycerol + H2O <=> 1-Acylglycerol + Fatty acid (R02687, EC 3.1.1.3). Catalysed by pancreatic triacylglycerol lipase: LOC124530541, LOC124530691, LOC124535143.
3) 1-Acylglycerol <=> Glycerol. 1-Acylglycerol + H2O <=> Glycerol + Fatty acid (R01351, EC 3.1.1.23). Catalysed by abhydrolase domain-containing protein 16A: LOC124543103 (124543103).

[UDP-Glc biosynthesis, Glc => UDP-Glc (module M00549, complete in this genome)]
1) alpha-D-Glucose <=> alpha-D-Glucose 6-phosphate. Reaction R01786 (LOC124540415, Hex-A), as in step 1 of module M00001.
2) alpha-D-Glucose 6-phosphate <=> D-Glucose 1-phosphate. D-Glucose 1-phosphate <=> alpha-D-Glucose 6-phosphate (R00959, EC 5.4.2.2). Catalysed by phosphoglucomutase: Pgm1 (124536849); phosphoglucomutase / phosphopentomutase: Pgm2a (124531883).
3) D-Glucose 1-phosphate <=> UDP-glucose. UTP + D-Glucose 1-phosphate <=> Diphosphate + UDP-glucose (R00289, EC 2.7.7.9). Catalysed by UTP--glucose-1-phosphate uridylyltransferase: UGP (124538839).

[Phosphatidylcholine (PC) biosynthesis, choline => PC (module M00090, complete in this genome)]
1) Choline <=> Choline phosphate. ATP + Choline <=> ADP + Choline phosphate (R01021, EC 2.7.1.32). Catalysed by choline/ethanolamine kinase: LOC124541827 (124541827).
2) Choline phosphate <=> CDP-choline. CTP + Choline phosphate <=> Diphosphate + CDP-choline (R01890, EC 2.7.7.15). Catalysed by choline-phosphate cytidylyltransferase: LOC124535445 (124535445).
3) CDP-choline <=> Phosphatidylcholine. CDP-choline + 1,2-Diacyl-sn-glycerol <=> CMP + Phosphatidylcholine (R01321, EC 2.7.8.2). Catalysed by choline/ethanolamine phosphotransferase: bbc (124544502).

[Phosphatidylethanolamine (PE) biosynthesis, ethanolamine => PE (module M00092, complete in this genome)]
1) Ethanolamine <=> Ethanolamine phosphate. ATP + Ethanolamine <=> ADP + Ethanolamine phosphate (R01468, EC 2.7.1.82). Catalysed by ethanolamine kinase: eas (124544188); choline/ethanolamine kinase: LOC124541827.
